EMBL GEMs Bacteroides ovatus ATCC 8483: NAD Metabolism
Organism: Bacteroides ovatus ATCC 8483
5 reactions and 6 genes.
The model file names no subsystems; reactions are grouped by the subsystem or pathway that their identifiers have in BiGG, VMH, KEGG or MetaCyc, so a group may be only a fragment of its pathway.

1. Nicotinate-mononucleotide adenylyltransferase, EC 6.3.5.1
   ATP + Deamino-NAD+ + L-Glutamine + H2O → AMP + L-Glutamate + H+ + NAD+ + Diphosphate  (cytosol)
   Genes: Bovatus_RS00480 [WP_004296903_1]

2. Nicotinamide ribonucleotide phosphohydrolase, EC 3.1.3.5
   H2O + NMN → Phosphate + N Ribosylnicotinamide C11H15N2O5  (cytosol)
   Genes: sucC [WP_004295869_1] or Bovatus_RS12835 [WP_004296196_1] or Bovatus_RS12840 [WP_004296197_1]

3. Purine nucleoside phosphorylase, EC 2.4.2.1
   Phosphate + N Ribosylnicotinamide C11H15N2O5 ⇌ H+ + Nicotinamide + Alpha-D-Ribose 1-phosphate  (cytosol)
   Genes: Bovatus_RS11935 [WP_004298940_1] or Bovatus_RS23240 [WP_004302019_1]

4. Nucleotide phosphatase, EC 2.4.2.1
   H+ + Nicotinate + Alpha-D-Ribose 1-phosphate → Phosphate + Nicotinate D-ribonucleoside  (cytosol)
   Genes: Bovatus_RS11935 [WP_004298940_1]

5. Nicotinate D-ribonucleotide synthase (ATP), EC 2.7.1.173
   ATP + Nicotinate D-ribonucleoside → ADP + H+ + Nicotinate D-ribonucleotide  (cytosol)
   Genes: sucC [WP_004295869_1] or Bovatus_RS12835 [WP_004296196_1] or Bovatus_RS12840 [WP_004296197_1]

Genes: Bovatus_RS00480, sucC, Bovatus_RS12835, Bovatus_RS12840, Bovatus_RS11935, Bovatus_RS23240